Draft network from reut st: Folate Biosynthesis
Organism: Ralstonia pseudosolanacearum GMI1000
18 reactions and 29 genes.
The model file names no subsystems; reactions are grouped by the subsystem or pathway that their identifiers have in BiGG, VMH, KEGG or MetaCyc, so a group may be only a fragment of its pathway.

1. 4-amino-4-deoxychorismate synthase (ADCMS), EC 2.6.1.85
   L_Glutamine + chorismate → L_Glutamate + 4 amino 4 deoxychorismate  (cytosol)
   Genes: RSc2633

2. olylpolyglutamate synthase (DHFS), EC 6.3.2.17
   Dihydropteroate + ATP + L_Glutamate → H + Dihydrofolate + Phosphate + ADP  (cytosol)
   Genes: RSc1979

3. dihydrofolate reductase (DHFR2), EC 1.5.1.3
   Dihydrofolate + NAD+ ⇌ Folate + H + Nicotinamide adenine dinucleotide reduced  (cytosol)
   Genes: RSc0946

4. dihydrofolate reductase (DHFR3), EC 1.5.1.3
   H2 + Folate + H + Nicotinamide adenine dinucleotide reduced → NAD+ + 5 6 7 8 Tetrahydrofolate  (cytosol)
   Genes: RSc0946

5. dihydrofolate reductase (DHFR), EC 1.5.1.3
   Dihydrofolate + Nicotinamide adenine dinucleotide phosphate _reduced + H ⇌ NADP+ + 5 6 7 8 Tetrahydrofolate  (cytosol)
   Genes: RSc0946

6. folylpolyglutamate synthase (THFGLUS), EC 6.3.2.17
   ATP + L_Glutamate + 5 6 7 8 Tetrahydrofolate ⇌ H + THF L glutamate + ADP + Phosphate  (cytosol)
   Genes: RSc1979

7. dihydrofolate reductase (FOLR2), EC 1.5.1.3
   NADP+ + Dihydrofolate ⇌ H + Nicotinamide adenine dinucleotide phosphate _reduced + Folate  (cytosol)
   Genes: RSc0946

8. dihydrofolate reductase (DHFR3p), EC 1.5.1.3
   Folate + Nicotinamide adenine dinucleotide phosphate _reduced + H + H2 → 5 6 7 8 Tetrahydrofolate + NADP+  (cytosol)
   Genes: RSc0946

9. 4-aminobenzoate synthase (ABZS), EC 4.1.3.38
   4 amino 4 deoxychorismate → 4_Aminobenzoate + H + Pyruvate  (cytosol)
   Genes: RSc2633

10. dihydropteroate synthase (DHPS), EC 2.5.1.15
   4_Aminobenzoate + 2 Amino 4 hydroxy 6 hydroxymethyl 7 8 dihydropteridine → H2O + Dihydropteroate  (cytosol)
   Genes: RSc1527

11. dihydropteroate synthase (DHPS2), EC 2.5.1.15
   4_Aminobenzoate + 2 Amino 7 8 dihydro 4 hydroxy 6 diphosphooxymethyl pteridine → H + Diphosphate + Dihydropteroate  (cytosol)
   Genes: RSc1527

12. GTP cyclohydrolase I (GTPCI), EC 3.5.4.16
   GTP + H2O → 2_Amino_4_hydroxy_6__erythro_1_2_3_trihydroxypropyl_dihydropteridine triphosphate + H + Formate  (cytosol)
   Genes: RSc1387

13. Dihydroneopterin triphosphate pyrophosphatase (DNTPPA), EC 3.6.1.-
   H2O + 2_Amino_4_hydroxy_6__erythro_1_2_3_trihydroxypropyl_dihydropteridine triphosphate → Diphosphate + Dihydroneopterin_phosphate + 2 H  (cytosol)
   Genes: (RSp1079) or (RSc0652) or (RSp0228) or (RSc0175) or (RSp0994) or (RSc0940) or (RSc2379) or (RSp0959) or (RSc2820) or (RSc0998) or (RSc1272) or (RSc2189) or (RSc3326) or (RSp0123) or (RSp1085) or (RSc3289) or (RSc1186) or (RSc2988) or (no_ortholog)

14. Dihydroneopterin monophosphate dephosphorylase (DNMPPA), EC 3.6.1.-
   H2O + Dihydroneopterin_phosphate → Dihydroneopterin + Phosphate  (cytosol)
   Genes: (RSp1079) or (RSc0652) or (RSp0228) or (RSc0175) or (RSp0994) or (RSc0940) or (RSc2379) or (RSp0959) or (RSc2820) or (RSc0998) or (RSc1272) or (RSc2189) or (RSc3326) or (RSp0123) or (RSp1085) or (RSc3289) or (RSc1186) or (RSc2988) or (no_ortholog)

15. dihydroneopterin aldolase (DHNPA), EC 4.1.2.25
   Dihydroneopterin → Glycolaldehyde + 2 Amino 4 hydroxy 6 hydroxymethyl 7 8 dihydropteridine  (cytosol)
   Genes: RSc0157

16. 6-hydroxymethyldihydropterin pyrophosphokinase (HPPK), EC 2.7.6.3
   ATP + 2 Amino 4 hydroxy 6 hydroxymethyl 7 8 dihydropteridine → AMP + H + 2 Amino 7 8 dihydro 4 hydroxy 6 diphosphooxymethyl pteridine  (cytosol)
   Genes: RSc2628

17. alkaline phosphatase (AKP1), EC 3.1.3.1
   3 H2O + 2_Amino_4_hydroxy_6__erythro_1_2_3_trihydroxypropyl_dihydropteridine triphosphate → 3 H + Dihydroneopterin + 3 Phosphate  (cytosol)
   Genes: (RSc0097) or (RSc0098) or (no_ortholog)

18. 6-pyruvoyl tetrahydrobiopterin synthase (PTHPS), EC 4.2.3.12
   2_Amino_4_hydroxy_6__erythro_1_2_3_trihydroxypropyl_dihydropteridine triphosphate → 6_Pyruvoyltetrahydropterin + Inorganic_triphosphate  (cytosol)
   Genes: RSc1450